KBase model GCF_000009065.1: genome-scale metabolic model of Yersinia pestis CO92

The model has 1373 reactions, 1189 metabolites and 938 genes. Metabolites by compartment: cytosol 1055, extracellular space 134.
The model file names no subsystems; reactions are grouped by the subsystem or pathway that their identifiers have in BiGG, VMH, KEGG or MetaCyc, so a group may be only a fragment of its pathway.

Subsystems (reactions, genes):
- Reactions with no subsystem: 212, 180
- Exchange and demand reactions: 137, 0
- Glycerophospholipid metabolism: 111, 25
- Transport: 77, 75
- Transport, Inner Membrane: 62, 114
- Pyrimidine metabolism: 56, 39
- Purine metabolism: 52, 48
- Glycine, serine and threonine metabolism: 25, 29
- Arginine and proline metabolism: 24, 21
- Porphyrin and chlorophyll metabolism: 23, 15
- Glycolysis / Gluconeogenesis: 21, 26
- Fatty acid biosynthesis: 21, 12
- Phenylalanine, tyrosine and tryptophan biosynthesis: 19, 22
- Fatty acid elongation: 18, 6
- Lipopolysaccharide biosynthesis: 18, 13
- Ubiquinone and other terpenoid-quinone biosynthesis: 17, 18
- Pentose phosphate pathway: 17, 22
- Pentose and glucuronate interconversions: 16, 15
- Oxidative Phosphorylation: 16, 33
- Histidine metabolism: 15, 13
- Alanine, aspartate and glutamate metabolism: 15, 21
- Inorganic Ion Transport and Metabolism: 14, 22
- Nicotinate and nicotinamide metabolism: 14, 13
- Amino sugar and nucleotide sugar metabolism: 14, 12
- Folate biosynthesis: 13, 10
- Cysteine and methionine metabolism: 13, 14
- Pyruvate metabolism: 13, 14
- Vitamin B6 metabolism: 12, 9
- Pantothenate and CoA biosynthesis: 12, 10
- Terpenoid backbone biosynthesis: 12, 8
- Glyoxylate and dicarboxylate metabolism: 12, 12
- Citrate cycle (TCA cycle): 11, 11
- Tyrosine metabolism: 10, 9
- Lipopolysaccharide Biosynthesis / Recycling: 10, 1
- Starch and sucrose metabolism: 9, 8
- Riboflavin metabolism: 9, 6
- Valine, leucine and isoleucine biosynthesis: 9, 7
- Galactose metabolism: 9, 7
- Propanoate metabolism: 8, 6
- Lysine biosynthesis: 8, 5
- Peptidoglycan biosynthesis: 7, 4
- One carbon pool by folate: 7, 5
- Fructose and mannose metabolism: 7, 8
- Valine, leucine and isoleucine degradation: 7, 7
- Cofactor and Prosthetic Group Biosynthesis: 6, 8
- Thiamine metabolism: 6, 5
- Fatty Acid Degradation: 6, 7
- Streptomycin biosynthesis: 6, 4
- Glutathione metabolism: 5, 11
- Nitrogen metabolism: 5, 5
- Inositol phosphate metabolism: 5, 4
- beta-Alanine metabolism: 4, 7
- Alternate Carbon Metabolism: 4, 5
- Phenylalanine metabolism: 4, 6
- Sulfur metabolism: 4, 4
- Biotin metabolism: 4, 4
- Methane metabolism: 3, 3
- Transport, extracellular: 3, 3
- Glycerolipid metabolism: 3, 4
- Taurine and hypotaurine metabolism: 3, 3
- Transport, Vacuolar: 3, 4
- Transport, Outer Membrane Porin: 3, 5
- Lysine degradation: 3, 2
- D-Glutamine and D-glutamate metabolism: 3, 3
- Butanoate metabolism: 3, 4
- Cysteine Metabolism: 2, 3
- glycerol-3-phosphate to cytochrome bo oxidase electron transfer: 2, 3
- Lipid A-core biosynthesis (E. coli K-12): 2, 2
- Carbon fixation in photosynthetic organisms: 2, 4
- Synthesis and degradation of ketone bodies: 2, 2
- Tryptophan metabolism: 2, 1
- superpathway of chorismate metabolism: 2, 1
- Citric Acid Cycle: 2, 8
- Carbohydrates and related molecules: 2, 2
- adenosylcobalamin biosynthesis II (aerobic): 2, 1
- D-Alanine metabolism: 2, 1
- aerobic respiration I (cytochrome c): 2, 9
- Benzoate degradation: 2, 2
- long-chain fatty acid activation: 2, 2
- Valine, leucine, and isoleucine metabolism: 2, 3
- S-adenosyl-L-methionine cycle I: 1, 1
- superpathway of (Kdo)2-lipid A biosynthesis: 1, 1
- (aminomethyl)phosphonate degradation: 1, 1
- spermine and spermidine degradation I: 1, 1
- Purine and Pyrimidine Biosynthesis: 1, 1
- glycerol degradation I: 1, 1
- Butirosin and neomycin biosynthesis: 1, 1
- Teichoic acid biosynthesis: 1, 1
- superpathway of phospholipid biosynthesis I (bacteria): 1, 3
- Peptidoglycan Metabolism: 1, 1
- Lipoic acid metabolism: 1, 1
- L-idonate degradation: 1, 1
- superoxide radicals degradation: 1, 3
- Polyketide sugar unit biosynthesis: 1, 1
- Oxidoreduction of electron transfer metabolites: 1, 13
- rubber biosynthesis: 1, 1
- Alanine and Aspartate Metabolism: 1, 1
- Lipids: 1, 1
- heterolactic fermentation: 1, 1
- ATP biosynthesis: 1, 6
- superpathway of methylglyoxal degradation: 1, 2
- ophiobolin F biosynthesis: 1, 1
- enterobacterial common antigen biosynthesis: 1, 1
- Quinone Biosynthesis: 1, 1
- Selenocompound metabolism: 1, 1
- pyruvate fermentation to hexanol (engineered): 1, 1
- pyruvate to cytochrome bo oxidase electron transfer: 1, 1
- Carbon fixation pathways in prokaryotes: 1, 8
- superpathway of cytosolic glycolysis (plants), pyruvate dehydrogenase and TCA cycle: 1, 2
- Channel-type facilitator: 1, 2
- Inositol Metabolism: 1, 1
- Nucleotide Metabolism: 1, 1
- arsenic detoxification (mammals): 1, 1
- Aminobenzoate degradation: 1, 1
- superpathway of histidine, purine, and pyrimidine biosynthesis: 1, 1
- Respiration: 1, 1
- sedoheptulose bisphosphate bypass: 1, 1
- Alternate Carbon: 1, 1
- superpathway of purine nucleotides de novo biosynthesis II: 1, 1
- pentose phosphate pathway (oxidative branch) I: 1, 1
- Fatty acid activation: 1, 2
- L-lysine biosynthesis I: 1, 0
- Fatty acid synthesis: 1, 0
- Threonine and Lysine Metabolism: 1, 0
- L-leucine degradation I: 1, 0

Biomass reaction GramNegativeBiomass auto biomass: 35.5403 H2O + 40.1102 ATP + 0.00309647 NAD + 0.00309647 NADP + 0.00309647 CoA + 0.00309647 FAD + 0.00309647 Pyridoxal phosphate + 0.00309647 S-Adenosyl-L-methionine + 0.219088 L-Glutamate + 0.00309647 Heme + 0.00309647 Mn2+ + 0.50987 Glycine + 0.00309647 Zn2+ + 0.427934 L-Alanine + 0.135407 GTP + 0.285438 L-Lysine + 0.200831 L-Aspartate + 0.00309647 GSH + 0.00309647 Sulfate + 0.246697 L-Arginine + 0.0841036 CTP + 0.219088 L-Glutamine + 0.179456 L-Serine + 0.00309647 TPP + 0.00309647 Cu2+ + 0.127801 L-Methionine + 0.0908319 UTP + 0.00309647 Ca2+ + 0.0472019 L-Tryptophan + 0.154519 L-Phenylalanine + 0.120677 L-Tyrosine + 0.0761465 L-Cysteine + 0.00309647 Tetrahydrofolate + 0.00309647 Cl- + 0.375389 L-Leucine + 0.0167901 dATP + 0.00309647 Putrescine + 0.0792636 L-Histidine + 0.184355 L-Proline + 0.200831 L-Asparagine + 0.00309647 Co2+ + 0.352233 L-Valine + 0.211073 L-Threonine + 0.00309647 Calomide + 0.00309647 10-Formyltetrahydrofolate + 0.00309647 K+ + 0.00309647 Riboflavin + 0.0152521 dGTP + 0.00309647 Mg + 0.00309647 Spermidine + 0.241799 L-Isoleucine + 0.00309647 5-Methyltetrahydrofolate + 0.0152521 dCTP + 0.0167901 TTP + 0.00309647 Siroheme + 0.0250106 Bactoprenyl diphosphate + 0.00309647 Fe2+ + 0.00309647 fe3 + 0.00309647 ACP + 0.00309647 2-Demethylmenaquinone 8 + 0.0250106 core oligosaccharide lipid A + 0.00309647 Menaquinone 8 + 0.010648 phosphatidylethanolamine dioctadecanoyl + 0.010648 Phosphatidylglycerol dioctadecanoyl + 0.00309647 Ubiquinone-8 + 0.0250106 Peptidoglycan polymer (n subunits) + 0.010648 Diisoheptadecanoylphosphatidylethanolamine + 0.010648 Dianteisoheptadecanoylphosphatidylethanolamine + 0.010648 Diisoheptadecanoylphosphatidylglycerol + 0.010648 Dianteisoheptadecanoylphosphatidylglycerol + 0.010648 Stearoylcardiolipin (B. subtilis) + 0.010648 Isoheptadecanoylcardiolipin (B. subtilis) + 0.010648 Anteisoheptadecanoylcardiolipin (B. subtilis) + Protein biosynthesis + DNA replication + RNA transcription => 40 ADP + 39.9969 Phosphate + 0.484602 PPi + 40 H+ + 0.00309647 Dimethylbenzimidazole + 0.00309647 Cobinamide + Biomass + 0.00309647 apo-ACP + 0.0250106 Peptidoglycan polymer (n-1 subunits)